Glyoxylate and dicarboxylate metabolism in Bacteroides sp 2 2 4
Subsystem of AGORA2 Bacteroides sp 2 2 4, a genome-scale metabolic model of Bacteroides sp 2 2 4, version 2.01. It holds 5 reactions and 4 genes.

1. Glycolaldehyde Dehydrogenase, EC 1.2.1.21
   glycolaldehyde + H2O + NAD+ => glycolate + 2 H+ + NADH  (cytosol)
   Rhea 20004; KEGG R01333; MetaNetX MNXR100060

2. Glycolate dehydrogenase (NAD), EC 1.1.1.26
   glyoxylate + H+ + NADH => glycolate + NAD+  (cytosol)
   Genes: 469590.5.peg.2890
   MetaNetX MNXR2759

3. Glycolate Dehydrogenase (NADP), EC 1.1.1.79
   glyoxylate + H+ + NADPH => glycolate + NADP+  (cytosol)
   Genes: 469590.5.peg.2890
   Rhea 10995; KEGG R00465; MetaNetX MNXR100332

4. lacaldehyde reductase (S-propane-1,2-diol forming), EC 1.1.1.77
   H+ + (S)-lactaldehyde + NADH <=> (S)-propane-1,2-diol + NAD+  (cytosol)
   Genes: 469590.5.peg.3419
   Rhea 15936; KEGG R02258; MetaNetX MNXR95714

5. Phosphoglycolate Phosphatase, EC 3.1.3.18
   2-phosphonatoglycolate(3-) + H2O => glycolate + phosphate  (cytosol)
   Genes: 469590.5.peg.1866 or 469590.5.peg.1941
   MetaNetX MNXR4193

Genes: 469590.5.peg.2890, 469590.5.peg.3419, 469590.5.peg.1866, 469590.5.peg.1941